One subsystem of AAA028I14 (celawson87/reverseEcology), a genome-scale metabolic model of an organism or community that the file does not name: 7 reactions and 4 genes.
The model file names no subsystems; reactions are grouped by the subsystem or pathway that their identifiers have in BiGG, VMH, KEGG or MetaCyc, so a group may be only a fragment of its pathway.

1. (S)-3-Hydroxyisobutyryl-CoA hydro-lyase, EC 4.2.1.17
   Methacrylyl-CoA + H2O <=> (S)-3-Hydroxyisobutyryl-CoA  (cytosol)
   Genes: AAA028I14_CDS_1266 or AAA028I14_CDS_1290

2. (2S,3S)-3-hydroxy-2-methylbutanoyl-CoA:NAD+ oxidoreductase, EC 1.1.1.178, 1.1.1.35
   NAD + 2-methyl-3-hydroxy-butyryl-CoA <=> H+ + 2-Methylacetoacetyl-CoA + NADH  (cytosol)
   Genes: unknown gene and AAA028I14_CDS_1290

3. Propanoyl-CoA:acetyl-CoA C-acyltransferase, EC 2.3.1.16, 2.3.1.9
   Propionyl-CoA + Acetyl-CoA <=> 2-Methylacetoacetyl-CoA + CoA  (cytosol)
   Genes: AAA028I14_CDS_1289

4. 3-methylbutanoyl-CoA:enzyme N6-(dihydrolipoyl)lysine, EC 2.3.1.168
   Dihydrolipoamide + Isovaleryl-CoA <=> S-(3-Methylbutanoyl)-dihydrolipoamide-E + CoA  (cytosol)
   Genes: AAA028I14_CDS_1251

5. (S)-2-methylbutanoyl-CoA:enzyme N6-(dihydrolipoyl)lysine, EC 2.3.1.168
   2-Methylbutyryl-CoA + Dihydrolipoamide <=> CoA + S-(2-Methylbutanoyl)-dihydrolipoamide-E  (cytosol)
   Genes: AAA028I14_CDS_1251

6. (2S,3S)-3-Hydroxy-2-methylbutanoyl-CoA hydro-liase, EC 4.2.1.17
   2-methyl-3-hydroxy-butyryl-CoA <=> H2O + Tiglyl-CoA  (cytosol)
   Genes: AAA028I14_CDS_1266 or AAA028I14_CDS_1290

7. 2-methylpropanoyl-CoA:enzyme N6-(dihydrolipoyl)lysine, EC 2.3.1.168
   Isobutyryl-CoA + Dihydrolipoamide <=> CoA + S-(2-Methylpropionyl)-dihydrolipoamide  (cytosol)
   Genes: AAA028I14_CDS_1251

Subsystem: Valine, leucine and isoleucine degradation